Pathway: Nucleotide metabolism - Marivivens sp. LCG002
KEGG pathway malc01232
Organism: Marivivens sp. LCG002 (Prokaryotes > Bacteria > Alphaproteobacteria > Marivivens)
Genes are placed on KEGG's reference pathway by orthology. The organism may not use every step.
Class: Pathway map

Guanine ribonucleotide biosynthesis, IMP => GDP,GTP (module M00050, complete in this genome)
1) IMP => Xanthosine 5'-phosphate. IMP + NAD+ + H2O <=> Xanthosine 5'-phosphate + NADH + H+ (R01130, EC 1.1.1.205). Catalysed by IMP dehydrogenase: guaB (QQG91_06075).
2) Xanthosine 5'-phosphate => GMP. ATP + Xanthosine 5'-phosphate + Ammonia <=> AMP + Diphosphate + GMP (R01230, EC 6.3.5.2). Catalysed by GMP synthase (glutamine-hydrolysing): guaA (QQG91_06800). Alternatively: ATP + Xanthosine 5'-phosphate + L-Glutamine + H2O <=> AMP + Diphosphate + GMP + L-Glutamate (R01231, EC 6.3.5.2). Catalysed by GMP synthase (glutamine-hydrolysing): guaA.
3) GMP <=> GDP. ATP + GMP <=> ADP + GDP (R00332, EC 2.7.4.8). Catalysed by guanylate kinase: gmk (QQG91_06630).
4) GDP <=> GTP. ATP + GDP <=> ADP + GTP (R00330, EC 2.7.4.6). Catalysed by nucleoside-diphosphate kinase: ndk (QQG91_05635).

Pyrimidine ribonucleotide biosynthesis, UMP => UDP/UTP,CDP/CTP (module M00052, complete in this genome)
1) UMP <=> UDP. ATP + UMP <=> ADP + UDP (R00158, EC 2.7.4.22). Catalysed by uridylate kinase: pyrH (QQG91_06915).
2) UDP <=> UTP. ATP + UDP <=> ADP + UTP (R00156, EC 2.7.4.6). Catalysed by nucleoside-diphosphate kinase: ndk.
3) UTP => CTP. ATP + UTP + Ammonia <=> ADP + Orthophosphate + CTP (R00571, EC 6.3.4.2). Catalysed by CTP synthase: QQG91_09640. Alternatively: ATP + UTP + L-Glutamine + H2O <=> ADP + Orthophosphate + CTP + L-Glutamate (R00573, EC 6.3.4.2). Catalysed by CTP synthase: QQG91_09640.
4) CTP <=> CDP. ATP + CDP <=> ADP + CTP (R00570, EC 2.7.4.6). Catalysed by nucleoside-diphosphate kinase: ndk.

Adenine ribonucleotide degradation, AMP => Urate (module M00958, complete in this genome)
1) AMP => IMP. Reaction R00181. No gene is listed for this step.
2) IMP => Inosine. IMP + H2O <=> Inosine + Orthophosphate (R01126, EC 3.1.3.5). Catalysed by 5'/3'-nucleotidase: surE (QQG91_04615); 5'-nucleotidase / UDP-sugar diphosphatase: QQG91_03320.
3) From the substrate of step 1: AMP => Adenosine. AMP + H2O <=> Adenosine + Orthophosphate (R00183, EC 3.1.3.5). Catalysed by 5'/3'-nucleotidase: surE; 5'-nucleotidase / UDP-sugar diphosphatase: QQG91_03320.
4) Adenosine => Inosine. Adenosine + H2O <=> Inosine + Ammonia (R01560, EC 3.5.4.4). Catalysed by adenosine deaminase: QQG91_03225; purine-nucleoside/S-methyl-5'-thioadenosine phosphorylase / adenosine deaminase: pgeF (QQG91_11895).
5) Inosine <=> Hypoxanthine. Inosine + Orthophosphate <=> Hypoxanthine + alpha-D-Ribose 1-phosphate (R01863, EC 2.4.2.1). Catalysed by purine-nucleoside phosphorylase: QQG91_11050; purine-nucleoside/S-methyl-5'-thioadenosine phosphorylase / adenosine deaminase: pgeF.
6) Hypoxanthine => Xanthine. Hypoxanthine + NAD+ + H2O <=> Xanthine + NADH + H+ (R01768, EC 1.17.1.4). Catalysed by xanthine dehydrogenase small subunit: xdhA (QQG91_10800); xanthine dehydrogenase large subunit: xdhB (QQG91_10805).
7) Xanthine => Urate. Xanthine + NAD+ + H2O <=> Urate + NADH + H+ (R02103, EC 1.17.1.4). Catalysed by xanthine dehydrogenase small subunit: xdhA; xanthine dehydrogenase large subunit: xdhB.

Adenine ribonucleotide biosynthesis, IMP => ADP,ATP (module M00049, complete in this genome)
1) IMP => N6-(1,2-Dicarboxyethyl)-AMP. GTP + IMP + L-Aspartate <=> GDP + Orthophosphate + N6-(1,2-Dicarboxyethyl)-AMP (R01135, EC 6.3.4.4). Catalysed by adenylosuccinate synthase: QQG91_09625.
2) N6-(1,2-Dicarboxyethyl)-AMP => AMP. N6-(1,2-Dicarboxyethyl)-AMP <=> Fumarate + AMP (R01083, EC 4.3.2.2). Catalysed by adenylosuccinate lyase: purB (QQG91_07670).
3) AMP <=> ADP. ATP + AMP <=> 2 ADP (R00127, EC 2.7.4.3). Catalysed by adenylate kinase: QQG91_01275.
4) ADP <=> ATP. ATP + NDP <=> ADP + Nucleoside triphosphate (R00331, EC 2.7.4.6). Catalysed by nucleoside-diphosphate kinase: ndk.

Guanine ribonucleotide degradation, GMP => Urate (module M00959, complete in this genome)
1) GMP => Guanosine. GMP + H2O <=> Guanosine + Orthophosphate (R01227, EC 3.1.3.5). Catalysed by 5'/3'-nucleotidase: surE; 5'-nucleotidase / UDP-sugar diphosphatase: QQG91_03320.
2) Guanosine <=> Guanine. Guanosine + Orthophosphate <=> Guanine + alpha-D-Ribose 1-phosphate (R02147, EC 2.4.2.1). Catalysed by purine-nucleoside phosphorylase: QQG91_11050; purine-nucleoside/S-methyl-5'-thioadenosine phosphorylase / adenosine deaminase: pgeF.
3) Guanine => Xanthine. Guanine + H2O <=> Xanthine + Ammonia (R01676, EC 3.5.4.3). Catalysed by guanine deaminase: guaD (QQG91_10155).
4) Xanthine => Urate. Reaction R02103 (xdhA, xdhB), as in step 7 of module M00958.

Deoxyribonucleotide biosynthesis, ADP/GDP/CDP/UDP => dATP/dGTP/dCTP/dUTP (module M00053, partly present)
1) ADP => dADP. dADP + Thioredoxin disulfide + H2O <=> Thioredoxin + ADP (R02017, EC 1.17.4.1). Catalysed by ribonucleoside-diphosphate reductase alpha chain: QQG91_05220, QQG91_10760.
2) dADP <=> dATP. ATP + dADP <=> ADP + dATP (R01137, EC 2.7.4.6). Catalysed by nucleoside-diphosphate kinase: ndk.
3) New starting compound: GDP => dGDP. dGDP + Thioredoxin disulfide + H2O <=> GDP + Thioredoxin (R02019, EC 1.17.4.1). Catalysed by ribonucleoside-diphosphate reductase alpha chain: QQG91_05220, QQG91_10760.
4) dGDP <=> dGTP. ATP + dGDP <=> ADP + dGTP (R01857, EC 2.7.4.6). Catalysed by nucleoside-diphosphate kinase: ndk.
5) New starting compound: CDP => dCDP. dCDP + Thioredoxin disulfide + H2O <=> Thioredoxin + CDP (R02024, EC 1.17.4.1). Catalysed by ribonucleoside-diphosphate reductase alpha chain: QQG91_05220, QQG91_10760.
6) dCDP <=> dCTP. ATP + dCDP <=> ADP + dCTP (R02326, EC 2.7.4.6). Catalysed by nucleoside-diphosphate kinase: ndk.
7) New starting compound: UDP <=> dUDP. dUDP + Thioredoxin disulfide + H2O <=> Thioredoxin + UDP (R02018, EC 1.17.4.1). Catalysed by ribonucleoside-diphosphate reductase alpha chain: QQG91_05220, QQG91_10760.
8) dUDP <=> dUTP. ATP + dUDP <=> ADP + dUTP (R02331, EC 2.7.4.6). Catalysed by nucleoside-diphosphate kinase: ndk.

Pyrimidine deoxyribonucleotide biosynthesis, UDP => dTTP (module M00938, partly present)
1) UDP <=> dUDP. Reaction R02018 (QQG91_05220, QQG91_10760), as in step 7 of module M00053.
2) dUDP <=> dUTP. Reaction R02331 (ndk), as in step 8 of module M00053.
3) dUTP => dUMP. dUTP + H2O <=> dUMP + Diphosphate (R02100, EC 3.6.1.23). Catalysed by dUTP diphosphatase: dut (QQG91_04345).
4) dUMP => dTMP. dUMP + 5,10-Methylenetetrahydrofolate <=> Dihydrofolate + dTMP (R02101, EC 2.1.1.45). Catalysed by thymidylate synthase: QQG91_09745.
5) dTMP => dTDP. ATP + dTMP <=> ADP + dTDP (R02094, EC 2.7.4.9). Catalysed by dTMP kinase: tmk (QQG91_09245).
6) dTDP <=> dTTP. ATP + dTDP <=> ADP + dTTP (R02093, EC 2.7.4.6). Catalysed by nucleoside-diphosphate kinase: ndk.

Further reactions
* AMP => Adenine. AMP + H2O <=> Adenine + D-Ribose 5-phosphate (R00182, EC 3.2.2.4). Catalysed by AMP nucleosidase: QQG91_13690.
* Adenine => Hypoxanthine. Adenine + H2O <=> Hypoxanthine + Ammonia (R01244, EC 3.5.4.2). Catalysed by adenine deaminase: ade (QQG91_07955).
* Hypoxanthine => IMP. IMP + Diphosphate <=> Hypoxanthine + 5-Phospho-alpha-D-ribose 1-diphosphate (R01132, EC 2.4.2.8). Catalysed by hypoxanthine phosphoribosyltransferase: hpt (QQG91_06760).
* dGTP => Deoxyguanosine. dGTP + H2O <=> Deoxyguanosine + Triphosphate (R01856, EC 3.1.5.1). Catalysed by dGTPase: QQG91_05295.
* dGMP => Deoxyguanosine. dGMP + H2O <=> Deoxyguanosine + Orthophosphate (R01968, EC 3.1.3.5, 3.1.3.89). Catalysed by 5'/3'-nucleotidase: surE; 5'-nucleotidase: QQG91_14280; 5'-nucleotidase / UDP-sugar diphosphatase: QQG91_03320.
* Deoxyguanosine <=> Guanine. Deoxyguanosine + Orthophosphate <=> Guanine + 2-Deoxy-D-ribose 1-phosphate (R01969, EC 2.4.2.1). Catalysed by purine-nucleoside phosphorylase: QQG91_11050.
* Guanine => GMP. GMP + Diphosphate <=> Guanine + 5-Phospho-alpha-D-ribose 1-diphosphate (R01229, EC 2.4.2.22, 2.4.2.8). Catalysed by hypoxanthine phosphoribosyltransferase: hpt; xanthine phosphoribosyltransferase: gpt (QQG91_05180).
* dGMP <=> dGDP. ATP + dGMP <=> ADP + dGDP (R02090, EC 2.7.4.8). Catalysed by guanylate kinase: gmk.
* Uracil => UMP. UMP + Diphosphate <=> Uracil + 5-Phospho-alpha-D-ribose 1-diphosphate (R00966, EC 2.4.2.9). Catalysed by uracil phosphoribosyltransferase: upp (QQG91_03230).
* UMP => Uridine. UMP + H2O <=> Uridine + Orthophosphate (R00963, EC 3.1.3.5). Catalysed by 5'/3'-nucleotidase: surE; 5'-nucleotidase / UDP-sugar diphosphatase: QQG91_03320.
* CMP => Cytidine. CMP + H2O <=> Cytidine + Orthophosphate (R00511, EC 3.1.3.5). Catalysed by 5'/3'-nucleotidase: surE; 5'-nucleotidase / UDP-sugar diphosphatase: QQG91_03320.
* CMP <=> CDP. ATP + CMP <=> ADP + CDP (R00512, EC 2.7.4.25). Catalysed by CMP/dCMP kinase: QQG91_12010.
* Cytidine => Uridine. Cytidine + H2O <=> Uridine + Ammonia (R01878, EC 3.5.4.5). Catalysed by cytidine deaminase: QQG91_03210.
* dUMP => dUDP. ATP + dUMP <=> ADP + dUDP (R02098, EC 2.7.4.9). Catalysed by dTMP kinase: tmk.
* dUMP => Deoxyuridine. dUMP + H2O <=> Deoxyuridine + Orthophosphate (R02102, EC 3.1.3.5, 3.1.3.89). Catalysed by 5'/3'-nucleotidase: surE; 5'-nucleotidase: QQG91_14280; 5'-nucleotidase / UDP-sugar diphosphatase: QQG91_03320.
* Deoxyuridine => dUMP. ATP + Deoxyuridine <=> ADP + dUMP (R02099, EC 2.7.1.21). Catalysed by thymidine kinase: QQG91_02705.
* dCMP => Deoxycytidine. dCMP + H2O <=> Deoxycytidine + Orthophosphate (R01664, EC 3.1.3.5, 3.1.3.89). Catalysed by 5'/3'-nucleotidase: surE; 5'-nucleotidase: QQG91_14280; 5'-nucleotidase / UDP-sugar diphosphatase: QQG91_03320.
* dCMP <=> dCDP. ATP + dCMP <=> ADP + dCDP (R01665, EC 2.7.4.25). Catalysed by CMP/dCMP kinase: QQG91_12010.
* Deoxycytidine => Deoxyuridine. Deoxycytidine + H2O <=> Deoxyuridine + Ammonia (R02485, EC 3.5.4.5). Catalysed by cytidine deaminase: QQG91_03210.
* dCTP => dUTP. dCTP + H2O <=> dUTP + Ammonia (R02325, EC 3.5.4.13). Catalysed by dCTP deaminase: QQG91_05340.
* dTMP => Thymidine. dTMP + H2O <=> Thymidine + Orthophosphate (R01569, EC 3.1.3.5, 3.1.3.89). Catalysed by 5'/3'-nucleotidase: surE; 5'-nucleotidase: QQG91_14280; 5'-nucleotidase / UDP-sugar diphosphatase: QQG91_03320.
* Thymidine => dTMP. ATP + Thymidine <=> ADP + dTMP (R01567, EC 2.7.1.21). Catalysed by thymidine kinase: QQG91_02705.
* Thymidine <=> Thymine. Thymidine + Orthophosphate <=> Thymine + 2-Deoxy-D-ribose 1-phosphate (R01570, EC 2.4.2.4). Catalysed by thymidine phosphorylase: QQG91_03215.
* dTTP => dTMP. dTTP + H2O <=> dTMP + Diphosphate (R11323, EC 3.6.1.9, 3.6.1.-). Catalysed by nucleoside triphosphate diphosphatase: mazG (QQG91_05410); nucleoside triphosphate pyrophosphatase: QQG91_11515, QQG91_14175.
* Adenosine <=> Adenine. Adenosine + Orthophosphate <=> Adenine + alpha-D-Ribose 1-phosphate (R01561, EC 2.4.2.1). Catalysed by purine-nucleoside phosphorylase: QQG91_11050; purine-nucleoside/S-methyl-5'-thioadenosine phosphorylase / adenosine deaminase: pgeF.
* Xanthine => Xanthosine 5'-phosphate. Xanthosine 5'-phosphate + Diphosphate <=> Xanthine + 5-Phospho-alpha-D-ribose 1-diphosphate (R02142, EC 2.4.2.22, 2.4.2.8). Catalysed by hypoxanthine phosphoribosyltransferase: hpt; xanthine phosphoribosyltransferase: gpt.
* Xanthosine 5'-phosphate => Xanthosine. Xanthosine 5'-phosphate + H2O <=> Xanthosine + Orthophosphate (R02719, EC 3.1.3.5). Catalysed by 5'/3'-nucleotidase: surE; 5'-nucleotidase / UDP-sugar diphosphatase: QQG91_03320.
* Xanthosine <=> Xanthine. Xanthosine + Orthophosphate <=> Xanthine + alpha-D-Ribose 1-phosphate (R02297, EC 2.4.2.1). Catalysed by purine-nucleoside phosphorylase: QQG91_11050.
* ATP => AMP. ATP + H2O <=> AMP + Diphosphate (R00087, EC 3.6.1.9). Catalysed by nucleoside triphosphate diphosphatase: mazG.
* GTP => GMP. GTP + H2O <=> GMP + Diphosphate (R00426, EC 3.6.1.9). Catalysed by nucleoside triphosphate diphosphatase: mazG.
* UTP => UMP. UTP + H2O <=> UMP + Diphosphate (R00662, EC 3.6.1.9, 3.6.1.-). Catalysed by nucleoside triphosphate diphosphatase: mazG; nucleoside triphosphate pyrophosphatase: QQG91_11515, QQG91_14175.
* CTP => CMP. CTP + H2O <=> CMP + Diphosphate (R00515, EC 3.6.1.9, 3.6.1.-). Catalysed by nucleoside triphosphate diphosphatase: mazG; nucleoside triphosphate pyrophosphatase: QQG91_11515, QQG91_14175.
* XTP => Xanthosine 5'-phosphate. XTP + H2O <=> Xanthosine 5'-phosphate + Diphosphate (R02720, EC 3.6.1.66). Catalysed by XTP/dITP diphosphohydrolase: rdgB (QQG91_14130).
* dIDP <=> dITP. ATP + dIDP <=> ADP + dITP (R03530, EC 2.7.4.6). Catalysed by nucleoside-diphosphate kinase: ndk.
* dITP => 2'-Deoxyinosine 5'-phosphate. dITP + H2O <=> 2'-Deoxyinosine 5'-phosphate + Diphosphate (R03531, EC 3.6.1.66). Catalysed by XTP/dITP diphosphohydrolase: rdgB.
* 2'-Deoxyinosine 5'-phosphate => Deoxyinosine. 2'-Deoxyinosine 5'-phosphate + H2O <=> Deoxyinosine + Orthophosphate (R12958, EC 3.1.3.5, 3.1.3.89). Catalysed by 5'/3'-nucleotidase: surE; 5'-nucleotidase: QQG91_14280; 5'-nucleotidase / UDP-sugar diphosphatase: QQG91_03320.
* Deoxyinosine <=> Hypoxanthine. Deoxyinosine + Orthophosphate <=> Hypoxanthine + 2-Deoxy-D-ribose 1-phosphate (R02748, EC 2.4.2.1). Catalysed by purine-nucleoside phosphorylase: QQG91_11050.
* IDP <=> ITP. ATP + IDP <=> ADP + ITP (R00722, EC 2.7.4.6). Catalysed by nucleoside-diphosphate kinase: ndk.
* dAMP <=> dADP. ATP + dAMP <=> ADP + dADP (R01547, EC 2.7.4.3). Catalysed by adenylate kinase: QQG91_01275.
* dAMP => Deoxyadenosine. dAMP + H2O <=> Deoxyadenosine + Orthophosphate (R02088, EC 3.1.3.5, 3.1.3.89). Catalysed by 5'/3'-nucleotidase: surE; 5'-nucleotidase: QQG91_14280; 5'-nucleotidase / UDP-sugar diphosphatase: QQG91_03320.
* Deoxyadenosine => Deoxyinosine. Deoxyadenosine + H2O <=> Deoxyinosine + Ammonia (R02556, EC 3.5.4.4). Catalysed by adenosine deaminase: QQG91_03225.
* Deoxyadenosine <=> Adenine. Deoxyadenosine + Orthophosphate <=> Adenine + 2-Deoxy-D-ribose 1-phosphate (R02557, EC 2.4.2.1). Catalysed by purine-nucleoside phosphorylase: QQG91_11050.

Modules complete in this genome
* Adenine ribonucleotide biosynthesis, IMP => ADP,ATP (M00049)
* Guanine ribonucleotide biosynthesis, IMP => GDP,GTP (M00050)
* Pyrimidine ribonucleotide biosynthesis, UMP => UDP/UTP,CDP/CTP (M00052)
* Guanine ribonucleotide degradation, GMP => Urate (M00959)
* Adenine ribonucleotide degradation, AMP => Urate (M00958)
